AGORA2 Vibrio mimicus VM573: Toluene degradation
Organism: Vibrio mimicus VM573
4 reactions and 4 genes.

1. (3S)-3-Hydroxyacyl-CoA:NAD+ oxidoreductase (3HACOAOR)
   (Hydroxymethylphenyl)succinyl-CoA + Nicotinamide adenine dinucleotide <-> Benzoylsuccinyl-CoA + proton + Nicotinamide adenine dinucleotide - reduced  (cytosol)
   Genes: VMD_RS03325 or VMD_RS08875

2. 3-Methylbenzaldehyde: NADP+ Oxidoreductase (3MBALDOR)
   3-Methylbenzaldehyde + Water + Nicotinamide adenine dinucleotide phosphate <-> 2 proton + m-toluate + Nicotinamide adenine dinucleotide phosphate - reduced  (cytosol)
   Genes: epd [WP_000946634.1]

3. benzaldehyde:NADP+ oxidoreductase (BZALDOR)
   Benzaldehyde + Water + Nicotinamide adenine dinucleotide phosphate <-> benzoate + 2 proton + Nicotinamide adenine dinucleotide phosphate - reduced  (cytosol)
   Genes: epd [WP_000946634.1]

4. 4-Carboxymethyl-4-methylbut-2-en-1,4-olide methylmutase (CMMBMM)
   4-Methylmuconolactone <-> 3-Methylmuconolactone  (cytosol)
   Genes: WP_000215763.1